Pathway: Lysine degradation - Chlamydia muridarum Nigg3 CMUT3-5
KEGG pathway cmz00310
Organism: Chlamydia muridarum Nigg3 CMUT3-5 (Prokaryotes > Bacteria > Chlamydiota > Chlamydia)
Projected from a reference pathway through KEGG orthologs, so not all of it need apply to this organism.
Class: Metabolism > Amino acid metabolism

Reactions:
  [Dihydrolipoyllysine-residue succinyltransferase] S-glutaryldihydrolipoyllysine => Glutaryl-CoA. Glutaryl-CoA + Enzyme N6-(dihydrolipoyl)lysine <=> CoA + [Dihydrolipoyllysine-residue succinyltransferase] S-glutaryldihydrolipoyllysine (R02571, EC 2.3.1.61). Catalysed by 2-oxoglutarate dehydrogenase E2 component (dihydrolipoamide succinyltransferase): TAC_01705, TAC_03575.
  Enzyme N6-(dihydrolipoyl)lysine => Enzyme N6-(lipoyl)lysine. Enzyme N6-(dihydrolipoyl)lysine + NAD+ <=> Enzyme N6-(lipoyl)lysine + NADH + H+ (R07618, EC 1.8.1.4). Catalysed by dihydrolipoyl dehydrogenase: TAC_04485.
